AGORA2 Lactobacillus johnsonii NCC 533: NAD metabolism
Organism: Lactobacillus johnsonii NCC 533
7 reactions and 5 genes.
Reactions are grouped by the subsystem they have in other AGORA2 strains.

1. NAD Kinase, EC 2.7.1.23
   ATP + NAD+ -> ADP + H+ + NADP+  (cytoplasm)
   Genes: 257314.11.peg.688

2. NAD kinase (dTTP), EC 2.7.1.23
   dTTP + NAD+ -> dTDP + H+ + NADP+  (cytoplasm)
   Genes: 257314.11.peg.688

3. nicotinamidase, EC 3.5.1.19
   H2O + Nicotinamide -> Nicotinate + Ammonium  (cytoplasm)
   Genes: 257314.11.peg.1153

4. NAPRTase, EC 2.4.2.11
   H+ + Nicotinate + 5-Phospho-alpha-D-ribose 1-diphosphate -> Nicotinate D-ribonucleotide + Diphosphate  (cytoplasm)
   Genes: 257314.11.peg.1576

5. Nicotinate-Nucleotide Adenylyltransferase, EC 2.7.7.1, 2.7.7.18
   ATP + H+ + Nicotinate D-ribonucleotide -> Deamino-NAD+ + Diphosphate  (cytoplasm)
   Genes: 257314.6.1461.peg

6. NAD synthase (nh3), EC 6.3.1.5, 6.3.5.1
   ATP + Deamino-NAD+ + Ammonium -> AMP + H+ + NAD+ + Diphosphate  (cytoplasm)
   Genes: 257314.6.1556.peg

7. Nicotinate-nucleotide dimethylbenzimidazole phosphoribosyltransferase, EC 2.4.2.21
   5,6-Dimethylbenzimidazole + Nicotinate D-ribonucleotide -> N1-(5-Phospho-alpha-D-ribosyl)-5,6-dimethylbenzimidazole + H+ + Nicotinate  (cytoplasm)